One subsystem of AGORA2 Enterococcus faecalis TX0645, a genome-scale metabolic model of Enterococcus faecalis TX0645, version 2.01: 8 reactions and 11 genes.

1. diaminohydroxyphosphoribosylaminopyrimidine deaminase, EC 3.5.4.26
   2,5-Diamino-6-hydroxy-4-(5-phosphoribosylamino)-pyrimidine + H2O + H+ → 5-Amino-6-(5-phosphoribosylamino)uracil + Ammonium  (cytosol)
   Genes: WP_002376716.1
   MetaNetX MNXR82287

2. Ferroxidase, EC 1.16.3.1
   4 Fe2+ + 4 H+ + O2 → 4 Fe3+ + 2 H2O  (cytosol)
   Genes: HMPREF9513_RS14505
   MetaNetX MNXR2250

3. GTP diphosphokinase, EC 2.7.6.5
   ATP + GTP → AMP + Guanosine 3-diphosphate 5-triphosphate + H+  (cytosol)
   Genes: HMPREF9513_RS13730 or (WP_002357079.1 or HMPREF9513_RS09995 or WP_002356484.1)
   MetaNetX MNXR69192

4. 5-Nucleotidase (dTMP), EC 3.1.3.35, 3.1.3.5, 3.1.3.89
   H2O + NMN → phosphate + N-Ribosylnicotinamide  (cytosol)
   Genes: WP_002386325.1
   MetaNetX MNXR15016

5. pyrimidine phosphatase, EC 3.1.3.-
   5-Amino-6-(5-phosphoribitylamino)uracil + H2O → 4-(1-D-Ribitylamino)-5-aminouracil + phosphate  (cytosol)
   Genes: 749510.3.2687.peg
   MetaNetX MNXR4352

6. Riboflavin Kinase, EC 2.7.1.26
   ATP + Riboflavin → ADP + FMN + H+  (cytosol)
   Genes: 749510.3.3095_17_19.peg
   KEGG R00549; MetaNetX MNXR103429

7. FMN Adenylyltransferase, EC 2.7.7.2
   ATP + FMN + H+ → FAD + Diphosphate  (cytosol)
   Genes: 749510.3.3095_17_19.peg
   Rhea 17240; KEGG R00161; MetaNetX MNXR95501

8. FMN reductase, EC 1.5.1.29
   FMN + H+ + NADH → Reduced FMN + NAD+  (cytosol)
   Genes: WP_002357432.1 or WP_002409415.1
   MetaNetX MNXR69003

Genes: WP_002376716.1, HMPREF9513_RS14505, 749510.3.3095_17_19.peg, WP_002357432.1, WP_002409415.1, HMPREF9513_RS13730, WP_002357079.1, HMPREF9513_RS09995, WP_002356484.1, WP_002386325.1, 749510.3.2687.peg

Subsystem: Vitamin B2 metabolism